One subsystem of Anaerotruncus_sp__G3(2012)_SEED_model (LuisSoares/MMinte), a genome-scale metabolic model of Anaerotruncus sp. G3(2012): 9 reactions and 19 genes.
The model file names no subsystems; reactions are grouped by the subsystem or pathway that their identifiers have in BiGG, VMH, KEGG or MetaCyc, so a group may be only a fragment of its pathway.

reaction | equation | compartment | EC | gene rule | PMID
UDPglucose 4-epimerase | UDP-glucose <=> UDP-galactose | cytosol_0 | 5.1.3.2 | RefSeq.1235835.3.ASTA01000051.CDS.15906.16904.rev or fig|1235835.3.peg.2650 or RefSeq.1235835.3.ASTA01000072.CDS.13611.14615.rev or fig|1235835.3.peg.2160 | -
UTP alpha D galactose 1 phosphate uridylyltransferase | UTP + D-Galactose 1-phosphate <=> PPi + UDP-galactose | cytosol_0 | 2.7.7.10 | fig|1235835.3.peg.2651 or RefSeq.1235835.3.ASTA01000016.CDS.23761.24738.rev or RefSeq.1235835.3.ASTA01000072.CDS.14619.16109.rev or fig|1235835.3.peg.678 | -
Galactitol-1-phosphate:NAD oxidoreductase | NAD + Galactitol 1-phosphate <=> NADH + H+ + D-Tagatose 6-phosphate | cytosol_0 | 1.1.1.-, 1.1.1.251 | fig|1235835.3.peg.1132 or fig|1235835.3.peg.1132 | -
ATP:D-tagatose-6-phosphate 1-phosphotransferase | ATP + D-Tagatose 6-phosphate <=> ADP + H+ + D-Tagatose 1,6-biphosphate | cytosol_0 | 2.7.1.11, 2.7.1.144, 2.7.1.56 | (unknown gene and fig|1235835.3.peg.1619) or (fig|1235835.3.peg.1953 or RefSeq.1235835.3.ASTA01000038.CDS.25242.26315.fwd or fig|1235835.3.peg.626 or RefSeq.1235835.3.ASTA01000014.CDS.133779.134765.fwd) or RefSeq.1235835.3.ASTA01000031.CDS.110841.111725.fwd or (fig|1235835.3.peg.679 or fig|1235835.3.peg.2652) | -
a-galactosidase (stachyose) | H2O + Stachyose => Galactose + Melitose | cytosol_0 | 3.2.1.22 | fig|1235835.3.peg.722 or fig|1235835.3.peg.2035 | -
melibiose galactohydrolase | H2O + Melibiose <=> D-Glucose + Galactose | cytosol_0 | 3.2.1.22 | fig|1235835.3.peg.722 or fig|1235835.3.peg.2035 | -
ATP:D-galactose 1-phosphotransferase | ATP + Galactose <=> ADP + H+ + D-Galactose 1-phosphate | cytosol_0 | 2.7.1.6 | fig|1235835.3.peg.679 or fig|1235835.3.peg.2652 | -
Raffinose galactohydrolase | H2O + Melitose => Sucrose + Galactose | cytosol_0 | 3.2.1.22 | fig|1235835.3.peg.722 or fig|1235835.3.peg.2035 | -
rxn03838 | H2O + Manninotriose => Galactose + Melibiose | cytosol_0 | 3.2.1.22 | fig|1235835.3.peg.722 or fig|1235835.3.peg.2035 | -

Subsystem: Galactose metabolism